One subsystem of IAI1 (PaulineGHG/aucomana), a genome-scale metabolic model of an organism or community that the file does not name: 4 reactions and 8 genes.

- D-glucarate -> H2O + 5-dehydro-4-deoxy-D-glucarate in the cytosol. (D)-glucarate dehydratase 1, encoded by (ECIAI1_2895) or (ECIAI1_2896).
- 5-dehydro-4-deoxy-D-glucarate <-> pyruvate + tartronate semialdehyde in the cytosol. 2,4-dihydroxyhept-2-ene-1,7-dioic acid aldolase, encoded by (ECIAI1_3274) or (ECIAI1_4570).
- tartronate semialdehyde + NAD(P)H + H+ -> D-glycerate + NAD(P)+ in the cytosol. tartronate semialdehyde reductase, encoded by (ECIAI1_3273) or (ECIAI1_0512).
- D-glycerate + ATP -> H+ + 2-phospho-D-glycerate + ADP in the cytosol. glycerate kinase II, encoded by (ECIAI1_0516) or (ECIAI1_3272).

Subsystem: D-glucarate degradation I